beta-Alanine metabolism in an organism or community that the file does not name
Subsystem of acAMD-2_SEED_model (celawson87/reverseEcology), a genome-scale metabolic model of an organism or community that the file does not name. It holds 3 reactions and 3 genes.
The model file names no subsystems; reactions are grouped by the subsystem or pathway that their identifiers have in BiGG, VMH, KEGG or MetaCyc, so a group may be only a fragment of its pathway.

1. L-Alanine:3-oxopropanoate aminotransferase (rxn00656_c0), EC 2.6.1.18
   3-Oxopropanoate + L-Alanine <-> beta-Alanine + Pyruvate  (cytosol_0)
   Genes: acAMD-2_CDS_331

2. Pantoate beta alanine ligase AMP forming (rxn01791_c0), EC 6.3.2.1
   beta-Alanine + ATP + Pantoate -> AMP + PAN + PPi  (cytosol_0)
   Genes: acAMD-2_CDS_571

3. 3-Oxopropanoate:NAD+ oxidoreductase (decarboxylating, (rxn00501_c0), EC 1.2.1.18
   NAD + CoA + 3-Oxopropanoate <-> CO2 + NADH + Acetyl-CoA  (cytosol_0)
   Genes: acAMD-2_CDS_339